Cardiolipin Biosynthesis CL(22:5(7Z,10Z,13Z,16Z,19Z)/18:2(9Z,12Z)/22:5(7Z,10Z,13Z,16Z,19Z)/22:5(7Z,10Z,13Z,16Z,19Z)) (SMP0080303, PW081319)

Organism: Bos taurus
Category: Metabolic

Description
Cardiolipin (CL) is an important component of the inner mitochondrial membrane where it constitutes about 20% of the total lipid composition. It is essential for the optimal function of numerous enzymes that are involved in mitochondrial energy metabolism. (Wikipedia) Cardiolipin biosynthesis occurs mainly in the mitochondria, but there also exists an alternative synthesis route for CDP-diacylglycerol that takes place in the endoplasmic reticulum. This second route may supplement this pathway. All membrane-localized enzymes are coloured dark green in the image. First, dihydroxyacetone phosphate (or glycerone phosphate) from glycolysis is used by the cytosolic enzyme glycerol-3-phosphate dehydrogenase [NAD(+)] to synthesize sn-glycerol 3-phosphate. Second, the mitochondrial outer membrane enzyme glycerol-3-phosphate acyltransferase esterifies an acyl-group to the sn-1 position of sn-glycerol 3-phosphate to form 1-acyl-sn-glycerol 3-phosphate (lysophosphatidic acid or LPA). Third, the enzyme 1-acyl-sn-glycerol-3-phosphate acyltransferase converts LPA into phosphatidic acid (PA or 1,2-diacyl-sn-glycerol 3-phosphate) by esterifying an acyl-group to the sn-2 position of the glycerol backbone. PA is then transferred to the inner mitochondrial membrane to continue cardiolipin synthesis. Fourth, magnesium-dependent phosphatidate cytidylyltransferase catalyzes the conversion of PA into CDP-diacylglycerol. Fifth, CDP-diacylglycerol--glycerol-3-phosphate 3-phosphatidyltransferase synthesizes phosphatidylglycerophosphate (PGP). Sixth, phosphatidylglycerophosphatase and protein-tyrosine phosphatase dephosphorylates PGP to form phosphatidylglycerol (PG). Last, cardiolipin synthase catalyzes the synthesis of cardiolipin by transferring a phosphatidyl group from a second CDP-diacylglycerol to PG. It requires a divalent metal cation cofactor.

Reactions and transport
1. NADH + Dihydroxyacetone phosphate + Hydrogen Ion => NAD + Glycerol 3-phosphate; catalysed by Glycerol-3-phosphate dehydrogenase [NAD(+)], cytoplasmic (GPD1)
2. Clupanodonoyl-CoA + Glycerol 3-phosphate => Coenzyme A + LPA(22:5(7Z,10Z,13Z,16Z,19Z)/0:0); catalysed by Dihydroxyacetone phosphate acyltransferase (GNPAT)
3. Linoleoyl-CoA + LPA(22:5(7Z,10Z,13Z,16Z,19Z)/0:0) => PA(22:5(7Z,10Z,13Z,16Z,19Z)/18:2(9Z,12Z)) + Coenzyme A; catalysed by 1-acyl-sn-glycerol-3-phosphate acyltransferase delta (AGPAT4)
4. Transport: PA(22:5(7Z,10Z,13Z,16Z,19Z)/18:2(9Z,12Z)) [Mitochondrial Outer Membrane] => PA(22:5(7Z,10Z,13Z,16Z,19Z)/18:2(9Z,12Z)) [Mitochondrial Inner Membrane]
5. PA(22:5(7Z,10Z,13Z,16Z,19Z)/18:2(9Z,12Z)) + Cytidine triphosphate => CDP-DG(22:5(7Z,10Z,13Z,16Z,19Z)/18:2(9Z,12Z)) + Pyrophosphate; catalysed by Phosphatidate cytidylyltransferase 2 (CDS2); EC 2.7.7.41
6. CDP-DG(22:5(7Z,10Z,13Z,16Z,19Z)/18:2(9Z,12Z)) + Glycerol 3-phosphate => Cytidine monophosphate + PGP(22:5(7Z,10Z,13Z,16Z,19Z)/18:2(9Z,12Z)); catalysed by CDP-diacylglycerol--glycerol-3-phosphate 3-phosphatidyltransferase, mitochondrial (PGS1); EC 2.7.8.5
7. Water + PGP(22:5(7Z,10Z,13Z,16Z,19Z)/18:2(9Z,12Z)) => Phosphate + PG(22:5(7Z,10Z,13Z,16Z,19Z)/18:2(9Z,12Z)); catalysed by Protein tyrosine phosphatase, mitochondrial 1 (PTPMT1)
8. CDP-DG(22:5(7Z,10Z,13Z,16Z,19Z)/22:5(7Z,10Z,13Z,16Z,19Z)) + PG(22:5(7Z,10Z,13Z,16Z,19Z)/18:2(9Z,12Z)) => Cytidine monophosphate + CL(22:5(7Z,10Z,13Z,16Z,19Z)/18:2(9Z,12Z)/22:5(7Z,10Z,13Z,16Z,19Z)/22:5(7Z,10Z,13Z,16Z,19Z)); catalysed by CRLS1 protein (CRLS1)

Linked pathways
Glycolysis via Dihydroxyacetone phosphate

Proteins
Glycerol-3-phosphate dehydrogenase [NAD(+)], cytoplasmic (GPD1, Q5EA88); Phosphatidate cytidylyltransferase 2 (CDS2, A0JNC1); Dihydroxyacetone phosphate acyltransferase (GNPAT, A4IF87); CDP-diacylglycerol--glycerol-3-phosphate 3-phosphatidyltransferase, mitochondrial (PGS1, Q2KJ28); CRLS1 protein (CRLS1, A5PJS7); Protein tyrosine phosphatase, mitochondrial 1 (PTPMT1, Q2NKZ7); 1-acyl-sn-glycerol-3-phosphate acyltransferase delta (AGPAT4, Q5E9R2)

Metabolites
CDP-DG(22:5(7Z,10Z,13Z,16Z,19Z)/18:2(9Z,12Z)); CDP-DG(22:5(7Z,10Z,13Z,16Z,19Z)/22:5(7Z,10Z,13Z,16Z,19Z)); CL(22:5(7Z,10Z,13Z,16Z,19Z)/18:2(9Z,12Z)/22:5(7Z,10Z,13Z,16Z,19Z)/22:5(7Z,10Z,13Z,16Z,19Z)); Clupanodonoyl-CoA; Coenzyme A; Cytidine monophosphate; Cytidine triphosphate; Dihydroxyacetone phosphate; Glycerol 3-phosphate; Hydrogen Ion; LPA(22:5(7Z,10Z,13Z,16Z,19Z)/0:0); Linoleoyl-CoA; NAD; NADH; PA(22:5(7Z,10Z,13Z,16Z,19Z)/18:2(9Z,12Z)); PG(22:5(7Z,10Z,13Z,16Z,19Z)/18:2(9Z,12Z)); PGP(22:5(7Z,10Z,13Z,16Z,19Z)/18:2(9Z,12Z)); Phosphate; Pyrophosphate; Water